# Cardiolipin Biosynthesis CL(14:1(11Z)/18:1(11Z)/20:1(11Z)/20:1(13Z)) (PW010293)

Organism: Saccharomyces cerevisiae S288C
Source: YMDB

## Proteins
Probable 1-acyl-sn-glycerol-3-phosphate acyltransferase (SLC1, YDL052C, P33333); Glycerol-3-phosphate O-acyltransferase 1 (GPT1, YBL011W, P32784); Glycerol-3-phosphate O-acyltransferase 2 (GPT2, YKR067W, P36148); Lysophospholipid acyltransferase (ALE1, YOR175C, Q08548); CDP-diacylglycerol--glycerol-3-phosphate 3-phosphatidyltransferase (PGS1, YCL004W, P25578); Phosphatidate cytidylyltransferase (CDS1, YBR029C, P38221); Cardiolipin synthase (CRD1, YDL142C, Q07560); Lipase 5 (TGL5, YOR081C, Q12043); Lipase 4 (TGL4, YKR089C, P36165); Phosphatidylglycerophosphatase GEP4, mitochondrial (GEP4, YHR100C, P38812); Taz1p (N1NWI7); Cld1p (N1P9W4); Mitochondrial distribution and morphology protein 35 (MDM35, YKL053C-A, O60200); Mitochondrial distribution and morphology protein 10 (MDM10, YAL010C, P18409); Maintenance of mitochondrial morphology protein 1 (MMM1, YLL006W, P41800); Mitochondrial distribution and morphology protein 34 (MDM34, YGL219C, P53083); Phosphatidate cytidylyltransferase, mitochondrial (TAM41, YGR046W, P53230); Protein UPS1, mitochondrial (UPS1, YLR193C, Q05776); Lysophosphatidic acid:oleoyl-CoA acyltransferase 1 (LOA1, YPR139C, Q06508); Mitochondrial distribution and morphology protein 12 (MDM12, YOL009C, Q92328)

## Metabolites
Coenzyme A; Glycerol 3-phosphate; Pyrophosphate; LPA(16:0/0:0); Cytidine triphosphate; Palmityl-CoA; Dihydroxyacetone phosphate; Cytidine monophosphate; NADPH; NADP; hexadec-2-enoyl-CoA; palmitoyl-CoA; hydron; water; phosphate; PA(16:0/16:1(9Z)); CL(14:1(11Z)/18:1(11Z)/20:1(11Z)/20:1(13Z)); 1-MLCL(0:0/16:0/16:0/16:0); 2-MLCL(16:0/16:0/16:0/0:0); CDP-DG(14:1(11Z)/18:1(11Z)); CDP-DG(20:1(11Z)/20:1(13Z)); PA(14:1(11Z)/18:1(11Z)); PGP(14:1(11Z)/18:1(11Z)); PG(14:1(11Z)/18:1(11Z)); Glycerone phosphate

## Reactions of these enzymes among the pathway's metabolites
1. PA(14:1(11Z)/18:1(11Z)) + Hydrogen Ion + Cytidine triphosphate => Pyrophosphate + CDP-DG(14:1(11Z)/18:1(11Z)); enzyme: Phosphatidate cytidylyltransferase (CDS1), Phosphatidate cytidylyltransferase, mitochondrial (TAM41)
2. CDP-DG(14:1(11Z)/18:1(11Z)) + Glycerol 3-phosphate => PGP(14:1(11Z)/18:1(11Z)) + Hydrogen Ion + Cytidine monophosphate; enzyme: CDP-diacylglycerol--glycerol-3-phosphate 3-phosphatidyltransferase (PGS1)
3. PGP(14:1(11Z)/18:1(11Z)) + Water => Phosphate + PG(14:1(11Z)/18:1(11Z)); enzyme: Phosphatidylglycerophosphatase GEP4, mitochondrial (GEP4)
4. PG(14:1(11Z)/18:1(11Z)) + CDP-DG(20:1(11Z)/20:1(13Z)) => Cytidine monophosphate + Hydrogen Ion + CL(14:1(11Z)/18:1(11Z)/20:1(11Z)/20:1(13Z)); enzyme: Cardiolipin synthase (CRD1)
5. CL(14:1(11Z)/18:1(11Z)/20:1(11Z)/20:1(13Z)) => 1-MLCL(0:0/16:0/16:0/16:0); enzyme: Cld1p (N1P9W4)
6. 2-MLCL(16:0/16:0/16:0/0:0) => CL(14:1(11Z)/18:1(11Z)/20:1(11Z)/20:1(13Z)); enzyme: Taz1p (N1NWI7)